A KEGG organism pathway
Organism: Agrobacterium salinitolerans (Prokaryotes > Bacteria > Alphaproteobacteria > Agrobacterium)
The steps and any description are KEGG's general ones. This genome's genes are matched to them by orthology.
Only part of this genome's gene assignments is listed here.

Reactions
trans-Cinnamate => cis-3-(3-Carboxyethenyl)-3,5-cyclohexadiene-1,2-diol. trans-Cinnamate + Oxygen + NADH + H+ <=> cis-3-(3-Carboxyethenyl)-3,5-cyclohexadiene-1,2-diol + NAD+ (R06783, EC 1.14.12.19). Catalysed by 3-phenylpropionate/trans-cinnamate dioxygenase ferredoxin reductase component: CFBP5507_03235.
2-Oxo-2,3-dihydrofuran-5-acetate => 3-Oxoadipate. 2-Oxo-2,3-dihydrofuran-5-acetate + H2O <=> 3-Oxoadipate (R02991, EC 3.1.1.24). Catalysed by 3-oxoadipate enol-lactonase: pcaD (CFBP5507_16665).
3,4-Dihydroxybenzoate => 3-Carboxy-cis,cis-muconate. 3,4-Dihydroxybenzoate + Oxygen <=> 3-Carboxy-cis,cis-muconate (R01631, EC 1.13.11.3). Catalysed by protocatechuate 3,4-dioxygenase, alpha subunit: pcaG (CFBP5507_16680); protocatechuate 3,4-dioxygenase, beta subunit: pcaH (CFBP5507_16675).
3-Carboxy-cis,cis-muconate => 2-Carboxy-2,5-dihydro-5-oxofuran-2-acetate. 2-Carboxy-2,5-dihydro-5-oxofuran-2-acetate <=> 3-Carboxy-cis,cis-muconate (R03307, EC 5.5.1.2). Catalysed by 3-carboxy-cis,cis-muconate cycloisomerase: CFBP5507_16685.
2-Carboxy-2,5-dihydro-5-oxofuran-2-acetate => 2-Oxo-2,3-dihydrofuran-5-acetate. 2-Carboxy-2,5-dihydro-5-oxofuran-2-acetate <=> 2-Oxo-2,3-dihydrofuran-5-acetate + CO2 (R03470, EC 4.1.1.44). Catalysed by 4-carboxymuconolactone decarboxylase: pcaC (CFBP5507_16670), CFBP5507_17830, CFBP5507_24845, CFBP5507_25295.
4-Hydroxybenzoate => 3,4-Dihydroxybenzoate. 4-Hydroxybenzoate + Oxygen + NADPH + H+ <=> 3,4-Dihydroxybenzoate + NADP+ + H2O (R01298, EC 1.14.13.2). Catalysed by p-hydroxybenzoate 3-monooxygenase: pobA (CFBP5507_16655).
2-Chloromaleylacetate => 2-Maleylacetate. 2-Chloromaleylacetate + NADH <=> 2-Maleylacetate + NAD+ + Cl- (R05355, EC 1.3.1.32). Catalysed by maleylacetate reductase: CFBP5507_11355.
Phenylpropanoate => cis-3-(Carboxy-ethyl)-3,5-cyclo-hexadiene-1,2-diol. Phenylpropanoate + Oxygen + NADH + H+ <=> cis-3-(Carboxy-ethyl)-3,5-cyclo-hexadiene-1,2-diol + NAD+ (R06782, EC 1.14.12.19). Catalysed by 3-phenylpropionate/trans-cinnamate dioxygenase ferredoxin reductase component: CFBP5507_03235.
1-Hydroxymethylnaphthalene => 1-Naphthaldehyde. 1-Hydroxymethylnaphthalene + NAD+ <=> 1-Naphthaldehyde + NADH + H+ (R06917, EC 1.1.1.1). Catalysed by S-(hydroxymethyl)glutathione dehydrogenase / alcohol dehydrogenase: CFBP5507_06995; alcohol dehydrogenase, propanol-preferring: adhP (CFBP5507_01335).
(2-Naphthyl)methanol => 2-Naphthaldehyde. (2-Naphthyl)methanol + NAD+ <=> 2-Naphthaldehyde + NADH + H+ (R06927, EC 1.1.1.1). Catalysed by S-(hydroxymethyl)glutathione dehydrogenase / alcohol dehydrogenase: CFBP5507_06995; alcohol dehydrogenase, propanol-preferring: adhP.
2-Bromomaleylacetate => 2-Maleylacetate. 2-Bromomaleylacetate + NADH + H+ <=> 2-Maleylacetate + NAD+ + Bromide (R07781, EC 1.3.1.32). Catalysed by maleylacetate reductase: CFBP5507_11355.

This pathway is Degradation of aromatic compounds - Agrobacterium salinitolerans.
KEGG pathway asal01220
Class: Pathway map
